Pathway: Biosynthesis of nucleotide sugars - Agrococcus sp. SL85
KEGG pathway agrs01250
Organism: Agrococcus sp. SL85 (Prokaryotes > Bacteria > Actinomycetota > Agrococcus)
Projected from a reference pathway through KEGG orthologs, so not all of it need apply to this organism.
Only part of this genome's gene assignments is listed here.
Class: Pathway map

Reactions:
  D-Fructose 6-phosphate => D-Glucosamine 6-phosphate. L-Glutamine + D-Fructose 6-phosphate <=> L-Glutamate + D-Glucosamine 6-phosphate (R00768, EC 2.6.1.16). Catalysed by glutamine---fructose-6-phosphate transaminase (isomerizing): glmS (OVA14_02365).
  UDP-N-acetyl-alpha-D-glucosamine => UDP-N-acetyl-3-(1-carboxyvinyl)-D-glucosamine. Phosphoenolpyruvate + UDP-N-acetyl-alpha-D-glucosamine <=> UDP-N-acetyl-3-(1-carboxyvinyl)-D-glucosamine + Orthophosphate (R00660, EC 2.5.1.7). Catalysed by UDP-N-acetylglucosamine 1-carboxyvinyltransferase: murA (OVA14_08550).
  dTDP-glucose => dTDP-4-oxo-6-deoxy-D-glucose. dTDP-glucose <=> dTDP-4-oxo-6-deoxy-D-glucose + H2O (R06513, EC 4.2.1.46). Catalysed by dTDP-glucose 4,6-dehydratase: rfbB (OVA14_07680).
  alpha-D-Glucose 6-phosphate => D-Glucose 1-phosphate. D-Glucose 1-phosphate <=> alpha-D-Glucose 6-phosphate (R00959, EC 5.4.2.2). Catalysed by phosphoglucomutase: pgm (OVA14_06105).
  alpha-D-Galactose => alpha-D-Galactose 1-phosphate. ATP + alpha-D-Galactose <=> ADP + alpha-D-Galactose 1-phosphate (R01092, EC 2.7.1.6). Catalysed by galactokinase: galK (OVA14_06755).
  UDP-glucose <=> UDP-alpha-D-galactose (R00291, EC 5.1.3.2). Catalysed by UDP-glucose 4-epimerase: galE (OVA14_01605).
  D-Glucose 1-phosphate => ADP-glucose. ATP + D-Glucose 1-phosphate <=> Diphosphate + ADP-glucose (R00948, EC 2.7.7.27). Catalysed by glucose-1-phosphate adenylyltransferase: glgC (OVA14_11565).

Modules complete in this genome:
  UDP-Glc biosynthesis, Glc => UDP-Glc (M00549)
  UDP-Gal biosynthesis, Gal => UDP-Gal (M00554)
